A KEGG organism pathway
Organism: Quercus lobata (valley oak) (Eukaryotes > Plants > Eudicots > Beech family)
Derived from the reference map by orthology, which does not show that the pathway is active here.
Only part of this genome's gene assignments is listed here.

Reaction sequence 1:
Step 1: ADP => dADP. dADP + Thioredoxin disulfide + H2O <=> Thioredoxin + ADP (R02017, EC 1.17.4.1). Catalysed by ribonucleoside-diphosphate reductase subunit M1: RNR1 (115994875); ribonucleoside-diphosphate reductase subunit M2: RNR2A (115950907), TSO2 (115976434).
Step 2: dADP <=> dATP. ATP + dADP <=> ADP + dATP (R01137, EC 2.7.4.6). Catalysed by nucleoside-diphosphate kinase: NDPK2 (115962577), 115975284, NDPK1 (115986966).
Step 3: New starting compound: GDP => dGDP. dGDP + Thioredoxin disulfide + H2O <=> GDP + Thioredoxin (R02019, EC 1.17.4.1). Catalysed by ribonucleoside-diphosphate reductase subunit M1: RNR1; ribonucleoside-diphosphate reductase subunit M2: RNR2A, TSO2.
Step 4: dGDP <=> dGTP. ATP + dGDP <=> ADP + dGTP (R01857, EC 2.7.4.6). Catalysed by nucleoside-diphosphate kinase: NDPK2, 115975284, NDPK1.
Step 5: New starting compound: CDP => dCDP. dCDP + Thioredoxin disulfide + H2O <=> Thioredoxin + CDP (R02024, EC 1.17.4.1). Catalysed by ribonucleoside-diphosphate reductase subunit M1: RNR1; ribonucleoside-diphosphate reductase subunit M2: RNR2A, TSO2.
Step 6: dCDP <=> dCTP. ATP + dCDP <=> ADP + dCTP (R02326, EC 2.7.4.6). Catalysed by nucleoside-diphosphate kinase: NDPK2, 115975284, NDPK1.
Step 7: New starting compound: UDP <=> dUDP. dUDP + Thioredoxin disulfide + H2O <=> Thioredoxin + UDP (R02018, EC 1.17.4.1). Catalysed by ribonucleoside-diphosphate reductase subunit M1: RNR1; ribonucleoside-diphosphate reductase subunit M2: RNR2A, TSO2.
Step 8: dUDP <=> dUTP. ATP + dUDP <=> ADP + dUTP (R02331, EC 2.7.4.6). Catalysed by nucleoside-diphosphate kinase: NDPK2, 115975284, NDPK1.

Reaction sequence 2:
Step 1: UDP <=> dUDP. Reaction R02018 (RNR1, RNR2A, TSO2), as in step 7 of reaction sequence 1.
Step 2: dUDP <=> dUTP. Reaction R02331 (NDPK2, 115975284, NDPK1), as in step 8 of reaction sequence 1.
Step 3: dUTP => dUMP. dUTP + H2O <=> dUMP + Diphosphate (R02100, EC 3.6.1.23). Catalysed by dUTP diphosphatase: 115974310, 115974319.
Step 4: dUMP => dTMP. dUMP + 5,10-Methylenetetrahydrofolate <=> Dihydrofolate + dTMP (R02101, EC 2.1.1.45). Catalysed by dihydrofolate reductase / thymidylate synthase: 115967528, 115974377.
Step 5: dTMP => dTDP. ATP + dTMP <=> ADP + dTDP (R02094, EC 2.7.4.9). Catalysed by dTMP kinase: 115973742, ZEU1 (115975121).
Step 6: dTDP <=> dTTP. ATP + dTDP <=> ADP + dTTP (R02093, EC 2.7.4.6). Catalysed by nucleoside-diphosphate kinase: NDPK2, 115975284, NDPK1.

Reaction sequence 3:
Step 1: IMP => Xanthosine 5'-phosphate. IMP + NAD+ + H2O <=> Xanthosine 5'-phosphate + NADH + H+ (R01130, EC 1.1.1.205). Catalysed by IMP dehydrogenase: 115987248.
Step 2: Xanthosine 5'-phosphate => GMP. ATP + Xanthosine 5'-phosphate + Ammonia <=> AMP + Diphosphate + GMP (R01230, EC 6.3.5.2). Catalysed by GMP synthase (glutamine-hydrolysing): 115971476. Alternatively: ATP + Xanthosine 5'-phosphate + L-Glutamine + H2O <=> AMP + Diphosphate + GMP + L-Glutamate (R01231, EC 6.3.5.2). Catalysed by GMP synthase (glutamine-hydrolysing): 115971476.
Step 3: GMP <=> GDP. ATP + GMP <=> ADP + GDP (R00332, EC 2.7.4.8). Catalysed by guanylate kinase: AGK2 (115953639), 115995014.
Step 4: GDP <=> GTP. ATP + GDP <=> ADP + GTP (R00330, EC 2.7.4.6). Catalysed by nucleoside-diphosphate kinase: NDPK2, 115975284, NDPK1.

Reaction sequence 4:
Step 1: UMP <=> UDP. ATP + UMP <=> ADP + UDP (R00158, EC 2.7.4.14, 2.7.4.22). Catalysed by uridylate kinase: 115995127; UMP-CMP kinase: 115960918, 115986970.
Step 2: UDP <=> UTP. ATP + UDP <=> ADP + UTP (R00156, EC 2.7.4.6). Catalysed by nucleoside-diphosphate kinase: NDPK2, 115975284, NDPK1.
Step 3: UTP => CTP. ATP + UTP + Ammonia <=> ADP + Orthophosphate + CTP (R00571, EC 6.3.4.2). Catalysed by CTP synthase: 115968094, 115968131, 115970872, EMB2742 (115986659). Alternatively: ATP + UTP + L-Glutamine + H2O <=> ADP + Orthophosphate + CTP + L-Glutamate (R00573, EC 6.3.4.2). Catalysed by CTP synthase: 115968094, 115968131, 115970872, EMB2742.
Step 4: CTP <=> CDP. ATP + CDP <=> ADP + CTP (R00570, EC 2.7.4.6). Catalysed by nucleoside-diphosphate kinase: NDPK2, 115975284, NDPK1.

Reaction sequence 5:
Step 1: IMP => N6-(1,2-Dicarboxyethyl)-AMP. GTP + IMP + L-Aspartate <=> GDP + Orthophosphate + N6-(1,2-Dicarboxyethyl)-AMP (R01135, EC 6.3.4.4). Catalysed by adenylosuccinate synthase: ADSS (115953346).
Step 2: N6-(1,2-Dicarboxyethyl)-AMP => AMP. N6-(1,2-Dicarboxyethyl)-AMP <=> Fumarate + AMP (R01083, EC 4.3.2.2). Catalysed by adenylosuccinate lyase: 115955089.
Step 3: AMP <=> ADP. ATP + AMP <=> 2 ADP (R00127, EC 2.7.4.3). Catalysed by adenylate kinase: ADK (115954086), 115958241, 115962566, 115963322, 115965926, 115975029, 115975210, 115976465, 115977172, 115981081, 115982275, 115988373, 115993083; adenylate kinase: AAK6 (115989177).
Step 4: ADP <=> ATP. ATP + NDP <=> ADP + Nucleoside triphosphate (R00331, EC 2.7.4.6). Catalysed by nucleoside-diphosphate kinase: NDPK2, 115975284, NDPK1.

Reaction sequence 6 (genes listed for only part of it):
Step 1: AMP => IMP. AMP + H2O <=> IMP + Ammonia (R00181, EC 3.5.4.6). Catalysed by AMP deaminase: FAC1 (115951356).
Step 2: IMP => Inosine. IMP + H2O <=> Inosine + Orthophosphate (R01126, EC 3.1.3.5). Catalysed by 5'/3'-nucleotidase: 115976096, 115991988, 115994823.
Step 3: From the substrate of step 1: AMP => Adenosine. AMP + H2O <=> Adenosine + Orthophosphate (R00183, EC 3.1.3.5). Catalysed by 5'/3'-nucleotidase: 115976096, 115991988, 115994823.
Step 4: Adenosine => Inosine. Reaction R01560.
Step 5: Inosine <=> Hypoxanthine. Reaction R01863.
Step 6: Hypoxanthine => Xanthine. Hypoxanthine + NAD+ + H2O <=> Xanthine + NADH + H+ (R01768, EC 1.17.1.4). Catalysed by xanthine dehydrogenase/oxidase: 115975629. Alternatively: Hypoxanthine + Oxygen + H2O <=> Xanthine + Hydrogen peroxide (R01769, EC 1.17.3.2). Catalysed by xanthine dehydrogenase/oxidase: 115975629.
Step 7: Xanthine => Urate. Xanthine + NAD+ + H2O <=> Urate + NADH + H+ (R02103, EC 1.17.1.4). Catalysed by xanthine dehydrogenase/oxidase: 115975629. Alternatively: Xanthine + H2O + Oxygen <=> Urate + Hydrogen peroxide (R02107, EC 1.17.3.2). Catalysed by xanthine dehydrogenase/oxidase: 115975629.

Further reactions:
  GMP => Guanosine. GMP + H2O <=> Guanosine + Orthophosphate (R01227, EC 3.1.3.5). Catalysed by 5'/3'-nucleotidase: 115976096, 115991988, 115994823.
  ADP => AMP. ADP + H2O <=> AMP + Orthophosphate (R00122, EC 3.6.1.5). Catalysed by apyrase: 115982692, 115982805; apyrase: 115953594.
  Adenine <=> AMP. AMP + Diphosphate <=> Adenine + 5-Phospho-alpha-D-ribose 1-diphosphate (R00190, EC 2.4.2.7). Catalysed by adenine phosphoribosyltransferase: 115971449, APT3 (115972424), APT5 (115974930).
  Hypoxanthine => IMP. IMP + Diphosphate <=> Hypoxanthine + 5-Phospho-alpha-D-ribose 1-diphosphate (R01132, EC 2.4.2.8). Catalysed by hypoxanthine phosphoribosyltransferase: 115975496, 115978124.
  GDP => GMP. GDP + H2O <=> GMP + Orthophosphate (R00328, EC 3.6.1.5). Catalysed by apyrase: 115982692, 115982805; apyrase: 115953594.
  dGMP => Deoxyguanosine. dGMP + H2O <=> Deoxyguanosine + Orthophosphate (R01968, EC 3.1.3.5, 3.1.3.89). Catalysed by 5'/3'-nucleotidase: 115976096, 115991988, 115994823; 5'-deoxynucleotidase: 115977317.
  Guanine => GMP. GMP + Diphosphate <=> Guanine + 5-Phospho-alpha-D-ribose 1-diphosphate (R01229, EC 2.4.2.8). Catalysed by hypoxanthine phosphoribosyltransferase: 115975496, 115978124.
  dGMP <=> dGDP. ATP + dGMP <=> ADP + dGDP (R02090, EC 2.7.4.8). Catalysed by guanylate kinase: AGK2, 115995014.
  CDP => CMP. CDP + H2O <=> CMP + Orthophosphate (R00514, EC 3.6.1.5). Catalysed by apyrase: 115982692, 115982805; apyrase: 115953594.
  Uracil => UMP. UMP + Diphosphate <=> Uracil + 5-Phospho-alpha-D-ribose 1-diphosphate (R00966, EC 2.4.2.9). Catalysed by uracil phosphoribosyltransferase: UPP (115954249).
  UMP => Uridine. UMP + H2O <=> Uridine + Orthophosphate (R00963, EC 3.1.3.5). Catalysed by 5'/3'-nucleotidase: 115976096, 115991988, 115994823.
  Uridine => UMP. ATP + Uridine <=> ADP + UMP (R00964, EC 2.7.1.48). Catalysed by uridine kinase: UKL4 (115954796), 115963079, 115963621, 115976455, 115981985.
  Uridine => UMP. GTP + Uridine <=> GDP + UMP (R00968, EC 2.7.1.48). Catalysed by uridine kinase: UKL4, 115963079, 115963621, 115976455, 115981985.
  Uridine => Uracil. Uridine + H2O <=> Uracil + D-Ribose (R01080, EC 3.2.2.3). Catalysed by uridine nucleosidase: URH1 (115954145), 115963077, 115963100, 115963533, 115979365.
  CMP => Cytidine. CMP + H2O <=> Cytidine + Orthophosphate (R00511, EC 3.1.3.5, 3.1.3.91). Catalysed by 5'/3'-nucleotidase: 115976096, 115991988, 115994823; 7-methylguanosine nucleotidase: 115987097.
  Cytidine => CMP. ATP + Cytidine <=> ADP + CMP (R00513, EC 2.7.1.48). Catalysed by uridine kinase: UKL4, 115963079, 115963621, 115976455, 115981985.
  CMP <=> CDP. ATP + CMP <=> ADP + CDP (R00512, EC 2.7.4.14). Catalysed by UMP-CMP kinase: 115960918, 115986970.
  Cytidine => CMP. GTP + Cytidine <=> GDP + CMP (R00517, EC 2.7.1.48). Catalysed by uridine kinase: UKL4, 115963079, 115963621, 115976455, 115981985.
  Cytidine => Uridine. Cytidine + H2O <=> Uridine + Ammonia (R01878, EC 3.5.4.5). Catalysed by cytidine deaminase: 115976128.
  dCTP => dCMP. dCTP + H2O <=> dCMP + Diphosphate (R01668, EC 3.6.1.12). Catalysed by dCTP diphosphatase: 115950632, 115950857, 115959133, 115965510, 115965604.
  dCMP => dUMP. dCMP + H2O <=> dUMP + Ammonia (R01663, EC 3.5.4.12). Catalysed by dCMP deaminase: 115965343.
  dUMP => dUDP. ATP + dUMP <=> ADP + dUDP (R02098, EC 2.7.4.9). Catalysed by dTMP kinase: 115973742, ZEU1.
  dUMP => Deoxyuridine. dUMP + H2O <=> Deoxyuridine + Orthophosphate (R02102, EC 3.1.3.5, 3.1.3.89). Catalysed by 5'/3'-nucleotidase: 115976096, 115991988, 115994823; 5'-deoxynucleotidase: 115977317.
  Deoxyuridine => dUMP. ATP + Deoxyuridine <=> ADP + dUMP (R02099, EC 2.7.1.21). Catalysed by thymidine kinase: TK1A (115954799), 115959174, 115989270, 115992919.
  dCMP => Deoxycytidine. dCMP + H2O <=> Deoxycytidine + Orthophosphate (R01664, EC 3.1.3.5, 3.1.3.89). Catalysed by 5'/3'-nucleotidase: 115976096, 115991988, 115994823; 5'-deoxynucleotidase: 115977317.
  dCMP <=> dCDP. ATP + dCMP <=> ADP + dCDP (R01665, EC 2.7.4.14). Catalysed by UMP-CMP kinase: 115960918, 115986970.
  Deoxycytidine => Deoxyuridine. Deoxycytidine + H2O <=> Deoxyuridine + Ammonia (R02485, EC 3.5.4.5). Catalysed by cytidine deaminase: 115976128.
  dTMP => Thymidine. dTMP + H2O <=> Thymidine + Orthophosphate (R01569, EC 3.1.3.5, 3.1.3.89). Catalysed by 5'/3'-nucleotidase: 115976096, 115991988, 115994823; 5'-deoxynucleotidase: 115977317.
  Thymidine => dTMP. ATP + Thymidine <=> ADP + dTMP (R01567, EC 2.7.1.21). Catalysed by thymidine kinase: TK1A, 115959174, 115989270, 115992919.
  dTDP => dTMP. dTDP + H2O <=> dTMP + Orthophosphate (R02092, EC 3.6.1.5). Catalysed by apyrase: 115982692, 115982805; apyrase: 115953594.
  dTTP => dTDP. dTTP + H2O <=> dTDP + Orthophosphate (R02095, EC 3.6.1.5). Catalysed by apyrase: 115982692, 115982805; apyrase: 115953594.
  dTTP => dTMP. dTTP + H2O <=> dTMP + Diphosphate (R11323, EC 3.6.1.9). Catalysed by ectonucleotide pyrophosphatase/phosphodiesterase family member 1/3: 115976124.
  Adenosine <=> AMP. ATP + Adenosine <=> ADP + AMP (R00185, EC 2.7.1.20). Catalysed by adenosine kinase: 115954038, 115956075.
  Xanthine => Xanthosine 5'-phosphate. Xanthosine 5'-phosphate + Diphosphate <=> Xanthine + 5-Phospho-alpha-D-ribose 1-diphosphate (R02142, EC 2.4.2.8). Catalysed by hypoxanthine phosphoribosyltransferase: 115975496, 115978124.
  Xanthosine 5'-phosphate => Xanthosine. Xanthosine 5'-phosphate + H2O <=> Xanthosine + Orthophosphate (R02719, EC 3.1.3.5). Catalysed by 5'/3'-nucleotidase: 115976096, 115991988, 115994823.
  ATP => ADP. ATP + H2O <=> ADP + Orthophosphate (R00086, EC 3.6.1.15, 3.6.1.5). Catalysed by apyrase: 115982692, 115982805; nucleoside-triphosphatase: 115994969; apyrase: 115953594.
  ATP => AMP. ATP + H2O <=> AMP + Diphosphate (R00087, EC 3.6.1.9). Catalysed by ectonucleotide pyrophosphatase/phosphodiesterase family member 1/3: 115976124.
  GTP => GDP. GTP + H2O <=> GDP + Orthophosphate (R00335, EC 3.6.1.5). Catalysed by apyrase: 115982692, 115982805; apyrase: 115953594.
  GTP => GMP. GTP + H2O <=> GMP + Diphosphate (R00426, EC 3.6.1.9). Catalysed by ectonucleotide pyrophosphatase/phosphodiesterase family member 1/3: 115976124.
  UTP => UDP. UTP + H2O <=> UDP + Orthophosphate (R00159, EC 3.6.1.5). Catalysed by apyrase: 115982692, 115982805; apyrase: 115953594.
  UTP => UMP. UTP + H2O <=> UMP + Diphosphate (R00662, EC 3.6.1.9). Catalysed by ectonucleotide pyrophosphatase/phosphodiesterase family member 1/3: 115976124.
  CTP => CMP. CTP + H2O <=> CMP + Diphosphate (R00515, EC 3.6.1.9). Catalysed by ectonucleotide pyrophosphatase/phosphodiesterase family member 1/3: 115976124.
  CTP => CDP. CTP + H2O <=> CDP + Orthophosphate (R00569, EC 3.6.1.5). Catalysed by apyrase: 115982692, 115982805; apyrase: 115953594.
  XTP => Xanthosine 5'-phosphate. XTP + H2O <=> Xanthosine 5'-phosphate + Diphosphate (R02720, EC 3.6.1.66). Catalysed by XTP/dITP diphosphohydrolase: 115995116.
  dIDP <=> dITP. ATP + dIDP <=> ADP + dITP (R03530, EC 2.7.4.6). Catalysed by nucleoside-diphosphate kinase: NDPK2, 115975284, NDPK1.
  dITP => 2'-Deoxyinosine 5'-phosphate. dITP + H2O <=> 2'-Deoxyinosine 5'-phosphate + Diphosphate (R03531, EC 3.6.1.66). Catalysed by XTP/dITP diphosphohydrolase: 115995116.
  2'-Deoxyinosine 5'-phosphate => Deoxyinosine. 2'-Deoxyinosine 5'-phosphate + H2O <=> Deoxyinosine + Orthophosphate (R12958, EC 3.1.3.5, 3.1.3.89). Catalysed by 5'/3'-nucleotidase: 115976096, 115991988, 115994823; 5'-deoxynucleotidase: 115977317.
  ITP => IDP. ITP + H2O <=> IDP + Orthophosphate (R00719, EC 3.6.1.5). Catalysed by apyrase: 115982692, 115982805; apyrase: 115953594.
  IDP <=> ITP. ATP + IDP <=> ADP + ITP (R00722, EC 2.7.4.6). Catalysed by nucleoside-diphosphate kinase: NDPK2, 115975284, NDPK1.
  IDP => IMP. IDP + H2O <=> IMP + Orthophosphate (R00961, EC 3.6.1.5). Catalysed by apyrase: 115982692, 115982805; apyrase: 115953594.
  dAMP <=> dADP. ATP + dAMP <=> ADP + dADP (R01547, EC 2.7.4.3). Catalysed by adenylate kinase: ADK, 115958241, 115962566, 115963322, 115965926, 115975029, 115975210, 115976465, 115977172, 115981081, 115982275, 115988373, 115993083; adenylate kinase: AAK6.
  dAMP => Deoxyadenosine. dAMP + H2O <=> Deoxyadenosine + Orthophosphate (R02088, EC 3.1.3.5, 3.1.3.89). Catalysed by 5'/3'-nucleotidase: 115976096, 115991988, 115994823; 5'-deoxynucleotidase: 115977317.

Name of this pathway: Nucleotide metabolism - Quercus lobata (valley oak)
KEGG pathway qlo01232
Class: Pathway map

Modules complete in this genome:
  Adenine ribonucleotide biosynthesis, IMP => ADP,ATP (M00049)
  Guanine ribonucleotide biosynthesis, IMP => GDP,GTP (M00050)
  Pyrimidine ribonucleotide biosynthesis, UMP => UDP/UTP,CDP/CTP (M00052)
  Deoxyribonucleotide biosynthesis, ADP/GDP/CDP/UDP => dATP/dGTP/dCTP/dUTP (M00053)
  Pyrimidine deoxyribonucleotide biosynthesis, UDP => dTTP (M00938)
